AGORA2 Salmonella enterica subsp enterica serovar Typhimurium str STm3: Tyrosine metabolism
Organism: Salmonella enterica subsp enterica serovar Typhimurium str STm3
22 reactions and 30 genes.

- 3,4-Dihydroxymandelaldehyde + proton + Nicotinamide adenine dinucleotide - reduced <-> 3,4-Dihydroxyphenylethyleneglycol + Nicotinamide adenine dinucleotide in the cytosol. 3, 4-Dihydroxyphenylethyleneglycol:NAD+ Oxidoreductase (EC 1.1.1.1), encoded by B573_RS49325 or B573_RS36395 or WP_000864924.1 or WP_000152563.1 or B573_RS47755 or WP_001058724.1.
- 3-Hydroxyphenylacetate + proton + Nicotinamide adenine dinucleotide - reduced + O2 -> (3,4-dihydroxyphenyl)acetate + Water + Nicotinamide adenine dinucleotide in the cytosol. 3-Hydroxyphenylacetate,NADH:oxygen oxidoreductase (3-hydroxylating) (EC 1.14.13.3), encoded by B573_RS42820.
- (3,4-dihydroxyphenyl)acetate + O2 -> 5-Carboxymethyl-2-hydroxymuconate semialdehyde + proton in the cytosol. 3,4-dihydroxyphenylacetate 2,3-dioxygenase (EC 1.13.11.15), encoded by (WP_000516978.1 or B573_RS42840) or (WP_000516978.1 or B573_RS42840).
- 5-Carboxymethyl-2-hydroxymuconate semialdehyde + Water + Nicotinamide adenine dinucleotide -> 5-Carboxymethyl-2-hydroxymuconate + 2 proton + Nicotinamide adenine dinucleotide - reduced in the cytosol. 4 carboxy 2 hydroxymuconate 6 semialdehyde dehydrogenase (EC 1.1.1.312), encoded by B573_RS42835 or WP_000723524.1.
- 5-Carboxymethyl-2-hydroxymuconate <-> 5-Carboxy-2-oxohept-3-enedioate in the cytosol. 5 carboxymethyl 2 hydroxymuconate delta isomerase (EC 5.3.3.10), encoded by B573_RS42845.
- 5-Carboxy-2-oxohept-3-enedioate + proton -> 2-Hydroxyhepta-2-4-dienedioate + Carbon dioxide in the cytosol. 5 carboxy 2 oxohept 3 enedioate decarboxylation (EC 4.1.1.68), encoded by B573_RS42830.
- 2-Hydroxyhepta-2-4-dienedioate <-> 2-Oxohept-3-ene-1,7-dioate in the cytosol. 2-hydroxyhepta-2,4-diene-1,7-dioate isomerase (EC 4.1.1.68), encoded by WP_000679216.1 or B573_RS42830.
- 2-Oxohept-3-ene-1,7-dioate + Water -> 2,4-Dihydroxyhept-2-enedioate in the cytosol. 2-oxo-hept-3-ene-1,7-dioate hydratase (EC 4.2.1.-), encoded by B573_RS42850 or WP_000884795.1.
- 2,4-Dihydroxyhept-2-enedioate -> Pyruvate + Succinic semialdehyde in the cytosol. 2,4-dihydroxyhept-2-ene-1,7-dioic acid aldolase (EC 4.1.2.52), encoded by B573_RS42855.
- Dopamine + Water + O2 -> 3,4-Dihydroxyphenylacetaldehyde + Hydrogen peroxide + Ammonium in the cytosol. 4- (2-Aminoethyl)-1, 2-Benzenediol:Oxygen Oxidoreductase (Deaminating) (Flavin-Containing) (EC 1.4.3.21, 1.4.3.4, 1.4.9.2, 1.4.99.4), encoded by WP_001094307.1.
- 2,5-dihydroxybenzoate + O2 <-> proton + Maleylpyruvate in the cytosol. Gentisate:oxygen 1,2-oxidoreductase (decyclizing), encoded by WP_001289857.1 or B573_RS39635.
- Maleylpyruvate <-> 3-Fumarylpyruvate in the cytosol. 3-Maleylpyruvate cis-trans-isomerase, encoded by WP_000861341.1 or WP_000969434.1.
- L-Arogenate + Nicotinamide adenine dinucleotide <-> Carbon dioxide + Nicotinamide adenine dinucleotide - reduced + L-tyrosine in the cytosol. Arogenate dehydrogenase (NAD+) (EC 1.3.1.43), encoded by 1218145.3.325_10_23.peg.
- S-Adenosyl-L-methionine + Nicotinamide adenine dinucleotide phosphate - reduced + L-tyrosine <-> 5-Deoxyadenosine + proton + Iminoglycine + L-methionine + Nicotinamide adenine dinucleotide phosphate + p-Cresol in the cytosol. 2-iminoacetate synthase, encoded by 1218145.3.4144.peg.
- 2-Oxoglutarate + L-tyrosine <-> 3-(4-hydroxyphenyl)pyruvate + L-glutamate in the cytosol. Tyrosine Transaminase (EC 2.6.1.1, 2.6.1.5, 2.6.1.57, 2.6.1.9), encoded by 1218145.3.2090_20.peg or 1218145.3.4240_16.peg or 1218145.3.902_21.peg.
- 2 3-(4-hydroxyphenyl)pyruvate + O2 -> 2 4-hydroxyphenylacetate + 2 Carbon dioxide in the cytosol. 4-Hydroxyphenylpyruvate:oxygen oxidoreductase (decarboxylating), encoded by WP_000815313.1.
- 4-hydroxyphenylacetate + proton + Nicotinamide adenine dinucleotide - reduced + O2 -> (3,4-dihydroxyphenyl)acetate + Water + Nicotinamide adenine dinucleotide in the cytosol. 4-hydroxyphenylacetate,nadh[c]:oxygen oxidoreductase (3-hydroxylating) (EC 1.14.13.3), encoded by B573_RS42820.
- Water + methylammonium + O2 -> formaldehyde + Hydrogen peroxide + Ammonium in the cytosol. Methylamine Oxidase (EC 1.4.3.6), encoded by WP_001094307.1.
- Nicotinamide adenine dinucleotide + Prephenate -> 3-(4-hydroxyphenyl)pyruvate + Carbon dioxide + Nicotinamide adenine dinucleotide - reduced in the cytosol. prephenate dehydrogenase (EC 1.3.1.12), encoded by 1218145.3.325_10_23.peg.
- Nicotinamide adenine dinucleotide phosphate + Prephenate -> 3-(4-hydroxyphenyl)pyruvate + Carbon dioxide + Nicotinamide adenine dinucleotide phosphate - reduced in the cytosol. PrephenateNADP+ oxidoreductase(decarboxylating) (EC 1.3.1.13), encoded by B573_RS48445.
- S-Adenosyl-L-methionine + Tyramine -> N-methyltyraminium + S-Adenosyl-L-homocysteine + proton in the cytosol. Catechol O-Methyltransferase (EC 2.1.1.6), encoded by B573_RS40340.
- Water + O2 + Tyramine -> (4-hydroxyphenyl)acetaldehyde + Hydrogen peroxide + Ammonium in the cytosol. Tyramine:Oxygen Oxidoreductase (Deaminating) (Flavin-Containing) (Cytosol) (EC 1.4.3.21, 1.4.3.4, 1.4.9.2, 1.4.99.4), encoded by WP_001094307.1.

Genes: 1218145.3.4144.peg, B573_RS49325, B573_RS36395, WP_000864924.1, WP_000152563.1, B573_RS47755, WP_001058724.1, WP_000815313.1, B573_RS42820, WP_001094307.1, B573_RS42835, WP_000723524.1, B573_RS42830, B573_RS42845, B573_RS42855, WP_000516978.1, B573_RS42840, WP_001289857.1, B573_RS39635, WP_000679216.1, 1218145.3.325_10_23.peg, WP_000861341.1, WP_000969434.1, B573_RS42850, WP_000884795.1, B573_RS48445, B573_RS40340, 1218145.3.2090_20.peg, 1218145.3.4240_16.peg, 1218145.3.902_21.peg